A KEGG organism pathway
Organism: Actinomyces marmotae (Prokaryotes > Bacteria > Actinomycetota > Actinomyces)
Derived from the reference map by orthology, which does not show that the pathway is active here.

## Reaction sequence 1
(1) ADP => dADP. dADP + Thioredoxin disulfide + H2O <=> Thioredoxin + ADP (R02017, EC 1.17.4.1). Catalysed by ribonucleoside-diphosphate reductase alpha chain: nrdE (HPC72_09610); ribonucleoside-diphosphate reductase beta chain: nrdF (HPC72_09575).
(2) dADP <=> dATP. ATP + dADP <=> ADP + dATP (R01137, EC 2.7.4.6). Catalysed by nucleoside-diphosphate kinase: ndk (HPC72_07275).
(3) New starting compound: GDP => dGDP. dGDP + Thioredoxin disulfide + H2O <=> GDP + Thioredoxin (R02019, EC 1.17.4.1). Catalysed by ribonucleoside-diphosphate reductase alpha chain: nrdE; ribonucleoside-diphosphate reductase beta chain: nrdF.
(4) dGDP <=> dGTP. ATP + dGDP <=> ADP + dGTP (R01857, EC 2.7.4.6). Catalysed by nucleoside-diphosphate kinase: ndk.
(5) New starting compound: CDP => dCDP. dCDP + Thioredoxin disulfide + H2O <=> Thioredoxin + CDP (R02024, EC 1.17.4.1). Catalysed by ribonucleoside-diphosphate reductase alpha chain: nrdE; ribonucleoside-diphosphate reductase beta chain: nrdF.
(6) dCDP <=> dCTP. ATP + dCDP <=> ADP + dCTP (R02326, EC 2.7.4.6). Catalysed by nucleoside-diphosphate kinase: ndk.
(7) New starting compound: UDP <=> dUDP. dUDP + Thioredoxin disulfide + H2O <=> Thioredoxin + UDP (R02018, EC 1.17.4.1). Catalysed by ribonucleoside-diphosphate reductase alpha chain: nrdE; ribonucleoside-diphosphate reductase beta chain: nrdF.
(8) dUDP <=> dUTP. ATP + dUDP <=> ADP + dUTP (R02331, EC 2.7.4.6). Catalysed by nucleoside-diphosphate kinase: ndk.

## Reaction sequence 2
(1) IMP => Xanthosine 5'-phosphate. IMP + NAD+ + H2O <=> Xanthosine 5'-phosphate + NADH + H+ (R01130, EC 1.1.1.205). Catalysed by IMP dehydrogenase: guaB (HPC72_02635), HPC72_02645.
(2) Xanthosine 5'-phosphate => GMP. ATP + Xanthosine 5'-phosphate + Ammonia <=> AMP + Diphosphate + GMP (R01230, EC 6.3.5.2). Catalysed by GMP synthase (glutamine-hydrolysing): guaA (HPC72_02795), HPC72_04440, HPC72_09465. Alternatively: ATP + Xanthosine 5'-phosphate + L-Glutamine + H2O <=> AMP + Diphosphate + GMP + L-Glutamate (R01231, EC 6.3.5.2). Catalysed by GMP synthase (glutamine-hydrolysing): guaA, HPC72_04440, HPC72_09465.
(3) GMP <=> GDP. ATP + GMP <=> ADP + GDP (R00332, EC 2.7.4.8). Catalysed by guanylate kinase: gmk (HPC72_05385).
(4) GDP <=> GTP. ATP + GDP <=> ADP + GTP (R00330, EC 2.7.4.6). Catalysed by nucleoside-diphosphate kinase: ndk.

## Reaction sequence 3
(1) IMP => N6-(1,2-Dicarboxyethyl)-AMP. GTP + IMP + L-Aspartate <=> GDP + Orthophosphate + N6-(1,2-Dicarboxyethyl)-AMP (R01135, EC 6.3.4.4). Catalysed by adenylosuccinate synthase: HPC72_01210.
(2) N6-(1,2-Dicarboxyethyl)-AMP => AMP. N6-(1,2-Dicarboxyethyl)-AMP <=> Fumarate + AMP (R01083, EC 4.3.2.2). Catalysed by adenylosuccinate lyase: purB (HPC72_00155).
(3) AMP <=> ADP. ATP + AMP <=> 2 ADP (R00127, EC 2.7.4.3). Catalysed by adenylate kinase: HPC72_02475.
(4) ADP <=> ATP. ATP + NDP <=> ADP + Nucleoside triphosphate (R00331, EC 2.7.4.6). Catalysed by nucleoside-diphosphate kinase: ndk.

## Reaction sequence 4 (genes listed for only part of it)
(1) UDP <=> dUDP. Reaction R02018 (nrdE, nrdF), as in step 7 of reaction sequence 1.
(2) dUDP <=> dUTP. Reaction R02331 (ndk), as in step 8 of reaction sequence 1.
(3) dUTP => dUMP. Reaction R02100. No gene is listed for this step.
(4) dUMP => dTMP. dUMP + 5,10-Methylenetetrahydrofolate <=> Dihydrofolate + dTMP (R02101, EC 2.1.1.45). Catalysed by thymidylate synthase: HPC72_03645.
(5) dTMP => dTDP. ATP + dTMP <=> ADP + dTDP (R02094, EC 2.7.4.9). Catalysed by dTMP kinase: tmk (HPC72_00895).
(6) dTDP <=> dTTP. ATP + dTDP <=> ADP + dTTP (R02093, EC 2.7.4.6). Catalysed by nucleoside-diphosphate kinase: ndk.

## Reaction sequence 5 (genes listed for only part of it)
(1) UMP <=> UDP. ATP + UMP <=> ADP + UDP (R00158, EC 2.7.4.22). Catalysed by uridylate kinase: HPC72_03840.
(2) UDP <=> UTP. ATP + UDP <=> ADP + UTP (R00156, EC 2.7.4.6). Catalysed by nucleoside-diphosphate kinase: ndk.
(3) UTP => CTP. Reaction R00571 or R00573. No gene is listed for this step.
(4) CTP <=> CDP. ATP + CDP <=> ADP + CTP (R00570, EC 2.7.4.6). Catalysed by nucleoside-diphosphate kinase: ndk.

## Further reactions
* Adenosine => Inosine. Adenosine + H2O <=> Inosine + Ammonia (R01560, EC 3.5.4.4). Catalysed by adenosine deaminase: HPC72_08045; purine-nucleoside/S-methyl-5'-thioadenosine phosphorylase / adenosine deaminase: HPC72_04110.
* Inosine <=> Hypoxanthine. Inosine + Orthophosphate <=> Hypoxanthine + alpha-D-Ribose 1-phosphate (R01863, EC 2.4.2.1). Catalysed by purine-nucleoside phosphorylase: HPC72_09470; purine-nucleoside/S-methyl-5'-thioadenosine phosphorylase / adenosine deaminase: HPC72_04110.
* Guanosine <=> Guanine. Guanosine + Orthophosphate <=> Guanine + alpha-D-Ribose 1-phosphate (R02147, EC 2.4.2.1). Catalysed by purine-nucleoside phosphorylase: HPC72_09470; purine-nucleoside/S-methyl-5'-thioadenosine phosphorylase / adenosine deaminase: HPC72_04110.
* Adenine <=> AMP. AMP + Diphosphate <=> Adenine + 5-Phospho-alpha-D-ribose 1-diphosphate (R00190, EC 2.4.2.7). Catalysed by adenine phosphoribosyltransferase: HPC72_05580.
* Hypoxanthine => IMP. IMP + Diphosphate <=> Hypoxanthine + 5-Phospho-alpha-D-ribose 1-diphosphate (R01132, EC 2.4.2.8). Catalysed by hypoxanthine phosphoribosyltransferase: hpt (HPC72_08430).
* GMP => IMP. IMP + Ammonia + NADP+ <=> GMP + NADPH + H+ (R01134, EC 1.7.1.7). Catalysed by GMP reductase: HPC72_00320.
* dGTP => Deoxyguanosine. dGTP + H2O <=> Deoxyguanosine + Triphosphate (R01856, EC 3.1.5.1). Catalysed by dGTPase: HPC72_05965.
* Deoxyguanosine <=> Guanine. Deoxyguanosine + Orthophosphate <=> Guanine + 2-Deoxy-D-ribose 1-phosphate (R01969, EC 2.4.2.1). Catalysed by purine-nucleoside phosphorylase: HPC72_09470.
* Guanine => GMP. GMP + Diphosphate <=> Guanine + 5-Phospho-alpha-D-ribose 1-diphosphate (R01229, EC 2.4.2.8). Catalysed by hypoxanthine phosphoribosyltransferase: hpt.
* dGMP <=> dGDP. ATP + dGMP <=> ADP + dGDP (R02090, EC 2.7.4.8). Catalysed by guanylate kinase: gmk.
* Uracil => UMP. UMP + Diphosphate <=> Uracil + 5-Phospho-alpha-D-ribose 1-diphosphate (R00966, EC 2.4.2.9). Catalysed by uracil phosphoribosyltransferase: upp (HPC72_09510); pyrimidine operon attenuation protein / uracil phosphoribosyltransferase: pyrR (HPC72_05420).
* Uridine => Uracil. Uridine + H2O <=> Uracil + D-Ribose (R01080, EC 3.2.2.3). Catalysed by inosine/uridine nucleosidase: HPC72_09555.
* dUMP => dUDP. ATP + dUMP <=> ADP + dUDP (R02098, EC 2.7.4.9). Catalysed by dTMP kinase: tmk.
* dCTP => dUTP. dCTP + H2O <=> dUTP + Ammonia (R02325, EC 3.5.4.13). Catalysed by dCTP deaminase: HPC72_01120.
* dTTP => dTMP. dTTP + H2O <=> dTMP + Diphosphate (R11323, EC 3.6.1.-). Catalysed by nucleoside triphosphate pyrophosphatase: maf (HPC72_01775).
* Inosine => Hypoxanthine. Inosine + H2O <=> Hypoxanthine + D-Ribose (R01770, EC 3.2.2.2). Catalysed by inosine/uridine nucleosidase: HPC72_09555.
* Adenosine <=> Adenine. Adenosine + Orthophosphate <=> Adenine + alpha-D-Ribose 1-phosphate (R01561, EC 2.4.2.1). Catalysed by purine-nucleoside phosphorylase: HPC72_09470; purine-nucleoside/S-methyl-5'-thioadenosine phosphorylase / adenosine deaminase: HPC72_04110.
* Xanthine => Xanthosine 5'-phosphate. Xanthosine 5'-phosphate + Diphosphate <=> Xanthine + 5-Phospho-alpha-D-ribose 1-diphosphate (R02142, EC 2.4.2.8). Catalysed by hypoxanthine phosphoribosyltransferase: hpt.
* Xanthosine <=> Xanthine. Xanthosine + Orthophosphate <=> Xanthine + alpha-D-Ribose 1-phosphate (R02297, EC 2.4.2.1). Catalysed by purine-nucleoside phosphorylase: HPC72_09470.
* ATP => dATP. ATP + Formate <=> dATP + CO2 + H2O (R11634, EC 1.1.98.6). Catalysed by ribonucleoside-triphosphate reductase (formate): HPC72_00465.
* GTP => dGTP. GTP + Formate <=> dGTP + CO2 + H2O (R11633, EC 1.1.98.6). Catalysed by ribonucleoside-triphosphate reductase (formate): HPC72_00465.
* UTP => UMP. UTP + H2O <=> UMP + Diphosphate (R00662, EC 3.6.1.-). Catalysed by nucleoside triphosphate pyrophosphatase: maf.
* UTP => dUTP. UTP + Formate <=> dUTP + CO2 + H2O (R11635, EC 1.1.98.6). Catalysed by ribonucleoside-triphosphate reductase (formate): HPC72_00465.
* CTP => CMP. CTP + H2O <=> CMP + Diphosphate (R00515, EC 3.6.1.-). Catalysed by nucleoside triphosphate pyrophosphatase: maf.
* CTP => dCTP. CTP + Formate <=> dCTP + CO2 + H2O (R11636, EC 1.1.98.6). Catalysed by ribonucleoside-triphosphate reductase (formate): HPC72_00465.
* XTP => Xanthosine 5'-phosphate. XTP + H2O <=> Xanthosine 5'-phosphate + Diphosphate (R02720, EC 3.6.1.66). Catalysed by XTP/dITP diphosphohydrolase: rdgB (HPC72_06915).
* dIDP <=> dITP. ATP + dIDP <=> ADP + dITP (R03530, EC 2.7.4.6). Catalysed by nucleoside-diphosphate kinase: ndk.
* dITP => 2'-Deoxyinosine 5'-phosphate. dITP + H2O <=> 2'-Deoxyinosine 5'-phosphate + Diphosphate (R03531, EC 3.6.1.66). Catalysed by XTP/dITP diphosphohydrolase: rdgB.
* Deoxyinosine <=> Hypoxanthine. Deoxyinosine + Orthophosphate <=> Hypoxanthine + 2-Deoxy-D-ribose 1-phosphate (R02748, EC 2.4.2.1). Catalysed by purine-nucleoside phosphorylase: HPC72_09470.
* IDP <=> ITP. ATP + IDP <=> ADP + ITP (R00722, EC 2.7.4.6). Catalysed by nucleoside-diphosphate kinase: ndk.
* dAMP <=> dADP. ATP + dAMP <=> ADP + dADP (R01547, EC 2.7.4.3). Catalysed by adenylate kinase: HPC72_02475.
* Deoxyadenosine => Deoxyinosine. Deoxyadenosine + H2O <=> Deoxyinosine + Ammonia (R02556, EC 3.5.4.4). Catalysed by adenosine deaminase: HPC72_08045.
* Deoxyadenosine <=> Adenine. Deoxyadenosine + Orthophosphate <=> Adenine + 2-Deoxy-D-ribose 1-phosphate (R02557, EC 2.4.2.1). Catalysed by purine-nucleoside phosphorylase: HPC72_09470.

This pathway is Nucleotide metabolism - Actinomyces marmotae.
KEGG pathway amam01232
Class: Pathway map

## Modules complete in this genome
* Adenine ribonucleotide biosynthesis, IMP => ADP,ATP (M00049)
* Guanine ribonucleotide biosynthesis, IMP => GDP,GTP (M00050)
* Deoxyribonucleotide biosynthesis, ADP/GDP/CDP/UDP => dATP/dGTP/dCTP/dUTP (M00053)
